A KEGG organism pathway
Organism: Methylomonas sp. LL1 (Prokaryotes > Bacteria > other Gammaproteobacteria > Methylomonas)
The steps and any description are KEGG's general ones. This genome's genes are matched to them by orthology.

Reaction sequence 1
(1) 5-Phospho-alpha-D-ribose 1-diphosphate <=> 1-(5-Phospho-D-ribosyl)-ATP. 1-(5-Phospho-D-ribosyl)-ATP + Diphosphate <=> ATP + 5-Phospho-alpha-D-ribose 1-diphosphate (R01071, EC 2.4.2.17). Catalysed by ATP phosphoribosyltransferase: IVG45_17795; ATP phosphoribosyltransferase regulatory subunit: IVG45_09755.
(2) 1-(5-Phospho-D-ribosyl)-ATP => Phosphoribosyl-AMP. 1-(5-Phospho-D-ribosyl)-ATP + H2O <=> Phosphoribosyl-AMP + Diphosphate (R04035, EC 3.6.1.31). Catalysed by phosphoribosyl-ATP pyrophosphohydrolase: IVG45_16250.
(3) Phosphoribosyl-AMP => 5-(5-Phospho-D-ribosylaminoformimino)-1-(5-phosphoribosyl)-imidazole-4-carboxamide. Phosphoribosyl-AMP + H2O <=> 5-(5-Phospho-D-ribosylaminoformimino)-1-(5-phosphoribosyl)-imidazole-4-carboxamide (R04037, EC 3.5.4.19). Catalysed by phosphoribosyl-AMP cyclohydrolase: hisI (IVG45_18230).
(4) 5-(5-Phospho-D-ribosylaminoformimino)-1-(5-phosphoribosyl)-imidazole-4-carboxamide <=> N-(5'-Phospho-D-1'-ribulosylformimino)-5-amino-1-(5''-phospho-D-ribosyl)-4-imidazolecarboxamide (R04640, EC 5.3.1.16). Catalysed by phosphoribosylformimino-5-aminoimidazole carboxamide ribotide isomerase: IVG45_03950, hisA (IVG45_18240).
(5) N-(5'-Phospho-D-1'-ribulosylformimino)-5-amino-1-(5''-phospho-D-ribosyl)-4-imidazolecarboxamide => D-erythro-1-(Imidazol-4-yl)glycerol 3-phosphate. N-(5'-Phospho-D-1'-ribulosylformimino)-5-amino-1-(5''-phospho-D-ribosyl)-4-imidazolecarboxamide + L-Glutamine <=> D-erythro-1-(Imidazol-4-yl)glycerol 3-phosphate + 1-(5'-Phosphoribosyl)-5-amino-4-imidazolecarboxamide + L-Glutamate (R04558, EC 4.3.2.10). Catalysed by imidazole glycerol-phosphate synthase subunit HisF: hisF (IVG45_18235); imidazole glycerol-phosphate synthase subunit HisH: hisH (IVG45_18245).
(6) D-erythro-1-(Imidazol-4-yl)glycerol 3-phosphate => 3-(Imidazol-4-yl)-2-oxopropyl phosphate. D-erythro-1-(Imidazol-4-yl)glycerol 3-phosphate <=> 3-(Imidazol-4-yl)-2-oxopropyl phosphate + H2O (R03457, EC 4.2.1.19). Catalysed by imidazoleglycerol-phosphate dehydratase: hisB (IVG45_18250).
(7) 3-(Imidazol-4-yl)-2-oxopropyl phosphate <=> L-Histidinol phosphate. L-Histidinol phosphate + 2-Oxoglutarate <=> 3-(Imidazol-4-yl)-2-oxopropyl phosphate + L-Glutamate (R03243, EC 2.6.1.9). Catalysed by histidinol-phosphate aminotransferase: IVG45_06265, IVG45_17765.
(8) L-Histidinol phosphate => L-Histidinol. L-Histidinol phosphate + H2O <=> L-Histidinol + Orthophosphate (R03013, EC 3.1.3.15). Catalysed by histidinol-phosphatase: IVG45_10795.
(9) L-Histidinol => L-Histidinal. L-Histidinol + NAD+ <=> L-Histidinal + NADH + H+ (R03012, EC 1.1.1.23). Catalysed by histidinol dehydrogenase: hisD (IVG45_17790).
(10) L-Histidinal => L-Histidine. L-Histidinal + H2O + NAD+ <=> L-Histidine + NADH + H+ (R01163, EC 1.1.1.23). Catalysed by histidinol dehydrogenase: hisD.

Further reactions
* L-Glutamate + L-Cysteine => gamma-L-Glutamyl-L-cysteine. ATP + L-Glutamate + L-Cysteine <=> ADP + Orthophosphate + gamma-L-Glutamyl-L-cysteine (R00894, EC 6.3.2.2). Catalysed by glutamate---cysteine ligase: IVG45_13785.
* N-Methylhistamine => Methylimidazole acetaldehyde. N-Methylhistamine + H2O + Oxygen <=> Methylimidazole acetaldehyde + Ammonia + Hydrogen peroxide (R04674, EC 1.4.3.4). Catalysed by monoamine oxidase: IVG45_13935.

Name of this pathway: Histidine metabolism - Methylomonas sp. LL1
KEGG pathway mell00340
Class: Metabolism > Amino acid metabolism

Modules complete in this genome
* Histidine biosynthesis, PRPP => histidine (M00026)
